TBhypo9906Balanced (celawson87/reverseEcology): mycolic acid synthesis|Fatty Acid Biosynthesis FASII
Organism: an organism or community that the file does not name
65 reactions and 4 genes.

1. 10-methyl-3-oxo-undecanoyl-ACP:NADP+ oxidoreductase, EC 1.1.1.0
   H+ + NADPH + 10-methyl-3-oxo-undecanoyl-ACP ⇌ NADP + 10-methyl-3-hydroxy-undecanoyl-ACP  (cytoplasm)
   Genes: kb|g.234916.CDS.396 or kb|g.234916.CDS.12

2. 10-methyl-trans-undec-2-enoyl-ACP:NAD+ oxidoreductase (A-specific), EC 1.3.1.0
   H+ + NADH + 10-methyl-trans-undec-2-enoyl-ACP → NAD + 10-methyl-undecanoyl-ACP  (cytoplasm)
   Genes: kb|g.234916.CDS.707

3. Hexadecanoyl-[acyl-carrier protein]:malonyl-CoA, EC 1.3.1.9, 2.3.1.86
   NAD + hexadecanoyl-acp → H+ + NADH + (2E)-Hexadecenoyl-[acp]  (cytoplasm)
   Genes: kb|g.234916.CDS.707

4. 10-methyl-3-oxo-dodecanoyl-ACP:NADP+ oxidoreductase, EC 1.1.1.0
   H+ + NADPH + 10-methyl-3-oxo-dodecanoyl-ACP ⇌ NADP + 10-methyl-3-hydroxy-dodecanoyl-ACP  (cytoplasm)
   Genes: kb|g.234916.CDS.396 or kb|g.234916.CDS.12

5. (3R)-3-Hydroxyoctanoyl-[acyl-carrier-protein]:NADP+ oxidoreductase, EC 1.1.1.100, 2.3.1.85, 2.3.1.86
   NADP + (R)-3-Hydroxyoctanoyl-[acyl-carrier protein] ⇌ H+ + NADPH + 3-oxooctanoyl-acp  (cytoplasm)
   Genes: kb|g.234916.CDS.396 or kb|g.234916.CDS.12

6. 12-methyl-3-oxo-tetra-decanoyl-ACP:NADP+ oxidoreductase, EC 1.1.1.0
   H+ + NADPH + 12-methyl-3-oxo-tetra-decanoyl-ACP ⇌ NADP + 12-methyl-3-hydroxy-tetra-decanoyl-ACP  (cytoplasm)
   Genes: kb|g.234916.CDS.396 or kb|g.234916.CDS.12

7. (3R)-3-Hydroxytetradecanoyl-[acyl-carrier-protein]:NADP+, EC 1.1.1.100, 2.3.1.85, 2.3.1.86
   NADP + HMA ⇌ H+ + NADPH + 3-oxotetradecanoyl-acp  (cytoplasm)
   Genes: kb|g.234916.CDS.396 or kb|g.234916.CDS.12

8. 12-methyl-trans-tetra-dec-2-enoyl-ACP:NAD+ oxidoreductase (A-specific), EC 1.3.1.0
   H+ + NADH + 12-methyl-trans-tetra-dec-2-enoyl-ACP → NAD + 12-methyl-tetra-decanoyl-ACP  (cytoplasm)
   Genes: kb|g.234916.CDS.707

9. 12-methyl-tetra-decanoyl-ACP:[acyl-carrier-protein] transferase, EC 2.3.1.0
   CoA + 12-methyl-tetra-decanoyl-ACP ⇌ ACP + fa4coa  (cytoplasm)
   Genes: kb|g.234916.CDS.397

10. 2-methylpropionyl-CoA:[acyl-carrier-protein] transferase, EC 2.3.1.0
   ACP + Isobutyryl-CoA ⇌ CoA + isobutyryl-ACP  (cytoplasm)
   Genes: kb|g.234916.CDS.397

11. hexadecanoyl-ACP:[acyl-carrier-protein] transferase, EC 2.3.1.2
   CoA + hexadecanoyl-acp ⇌ ACP + Palmitoyl-CoA  (cytoplasm)
   Genes: kb|g.234916.CDS.397

12. 13-methyl-tetra-decanoyl-ACP:[acyl-carrier-protein] transferase, EC 2.3.1.0
   CoA + 13-methyl-tetra-decanoyl-ACP ⇌ ACP + fa3coa  (cytoplasm)
   Genes: kb|g.234916.CDS.397

13. malonyl-ACP:[acyl-carrier-protein] transferase, EC 2.3.1.0, 2.3.1.39, 2.3.1.85, 2.3.1.86
   ACP + Malonyl-CoA ⇌ CoA + Malonyl-acyl-carrierprotein-  (cytoplasm)
   Genes: kb|g.234916.CDS.397

14. 14-methyl-hexa-decanoyl-ACP:[acyl-carrier-protein] transferase, EC 2.3.1.0
   CoA + 14-methyl-hexa-decanoyl-ACP ⇌ fa12coa + ACP  (cytoplasm)
   Genes: kb|g.234916.CDS.397

15. stearyl-ACP:[acyl-carrier-protein] transferase, EC 2.3.1.3
   CoA + Octodecanoyl-ACP ⇌ ACP + strcoa  (cytoplasm)
   Genes: kb|g.234916.CDS.397

16. 3-methylbutanoyl-CoA:[acyl-carrier-protein] transferase, EC 2.3.1.0
   ACP + Isovaleryl-CoA ⇌ CoA + isovaleryl-ACP  (cytoplasm)
   Genes: kb|g.234916.CDS.397

17. 14-methyl-pentadecanoyl-ACP:[acyl-carrier-protein] transferase, EC 2.3.1.0
   CoA + 14-methyl-pentadecanoyl-ACP ⇌ ACP + fa6coa  (cytoplasm)
   Genes: kb|g.234916.CDS.397

18. 12-methyl-tridecanoyl-ACP:[acyl-carrier-protein] transferase, EC 2.3.1.0
   CoA + 12-methyl-tridecanoyl-ACP ⇌ ACP + fa1coa  (cytoplasm)
   Genes: kb|g.234916.CDS.397

19. 2-methylbutanoyl-CoA:[acyl-carrier-protein] transferase, EC 2.3.1.0
   ACP + 2-Methylbutyryl-CoA ⇌ CoA + 2-methylbutyryl-ACP  (cytoplasm)
   Genes: kb|g.234916.CDS.397

20. tetradecanoyl-ACP:[acyl-carrier-protein] transferase, EC 2.3.1.1
   CoA + Myristoyl-ACP ⇌ ACP + Myristoyl-CoA  (cytoplasm)
   Genes: kb|g.234916.CDS.397

21. 15-methyl-hexa-decanoyl-ACP:[acyl-carrier-protein] transferase, EC 2.3.1.0
   CoA + 15-methyl-hexa-decanoyl-ACP ⇌ ACP + fa11coa  (cytoplasm)
   Genes: kb|g.234916.CDS.397

22. Dodecanoyl-[acyl-carrier protein]:malonyl-CoA, EC 1.3.1.9, 2.3.1.86
   NAD + Dodecanoyl-ACP → H+ + NADH + (2E)-Dodecenoyl-[acp]  (cytoplasm)
   Genes: kb|g.234916.CDS.707

23. trans-Octodec-2-enoyl-ACP:NAD+ oxidoreductase (A-specific), EC 1.3.1.0
   H+ + NADH + trans-Octodec-2-enoyl-ACP → NAD + Octodecanoyl-ACP  (cytoplasm)
   Genes: kb|g.234916.CDS.707

24. Butyryl-[acyl-carrier protein]:malonyl-CoA, EC 1.3.1.9, 2.3.1.86
   NAD + Butyryl-ACP → H+ + NADH + But-2-enoyl-[acyl-carrier protein]  (cytoplasm)
   Genes: kb|g.234916.CDS.707

25. (3R)-3-Hydroxyhexanoyl-[acyl-carrier-protein]:NADP+ oxidoreductase, EC 1.1.1.100, 2.3.1.85, 2.3.1.86
   NADP + D-3-Hydroxyhexanoyl-[acp] ⇌ H+ + NADPH + 3-Oxohexanoyl-[acp]  (cytoplasm)
   Genes: kb|g.234916.CDS.396 or kb|g.234916.CDS.12

26. 5-methyl-3-oxo-hexanoyl-ACP:NADP+ oxidoreductase, EC 1.1.1.0
   H+ + NADPH + 5-methyl-3-oxo-hexanoyl-ACP ⇌ NADP + 5-methyl-3-hydroxy-hexanoyl-ACP  (cytoplasm)
   Genes: kb|g.234916.CDS.396 or kb|g.234916.CDS.12

27. 13-methyl-trans-tetra-dec-2-enoyl-ACP:NAD+ oxidoreductase (A-specific), EC 1.3.1.0
   H+ + NADH + 13-methyl-trans-tetra-dec-2-enoyl-ACP → NAD + 13-methyl-tetra-decanoyl-ACP  (cytoplasm)
   Genes: kb|g.234916.CDS.707

28. 6-methyl-trans-oct-2-enoyl-ACP:NAD+ oxidoreductase (A-specific), EC 1.3.1.0
   H+ + NADH + 6-methyl-trans-oct-2-enoyl-ACP → NAD + 6-methyl-octanoyl-ACP  (cytoplasm)
   Genes: kb|g.234916.CDS.707

29. 10-methyl-trans-dodec-2-enoyl-ACP:NAD+ oxidoreductase (A-specific), EC 1.3.1.0
   H+ + NADH + 10-methyl-trans-dodec-2-enoyl-ACP → NAD + 10-methyl-dodecanoyl-ACP  (cytoplasm)
   Genes: kb|g.234916.CDS.707

30. 11-methyl-3-oxo-dodecanoyl-ACP:NADP+ oxidoreductase, EC 1.1.1.0
   H+ + NADPH + 11-methyl-3-oxo-dodecanoyl-ACP ⇌ NADP + 11-methyl-3-hydroxy-dodecanoyl-ACP  (cytoplasm)
   Genes: kb|g.234916.CDS.396 or kb|g.234916.CDS.12

31. (3R)-3-Hydroxydodecanoyl-[acyl-carrier-protein]:NADP+ oxidoreductase, EC 1.1.1.100, 2.3.1.85, 2.3.1.86
   NADP + D-3-Hydroxydodecanoyl-[acp] ⇌ H+ + NADPH + 3-oxododecanoyl-acp  (cytoplasm)
   Genes: kb|g.234916.CDS.396 or kb|g.234916.CDS.12

32. 3-Hydroxyoctodecanoyl-ACP:NADP+ oxidoreductase, EC 1.1.1.0
   H+ + NADPH + 3-Oxooctodecanoyl-ACP ⇌ NADP + 3-Hydroxyoctodecanoyl-ACP  (cytoplasm)
   Genes: kb|g.234916.CDS.396 or kb|g.234916.CDS.12

33. 8-methyl-3-oxo-decanoyl-ACP:NADP+ oxidoreductase, EC 1.1.1.0
   H+ + NADPH + 8-methyl-3-oxo-decanoyl-ACP ⇌ NADP + 8-methyl-3-hydroxy-decanoyl-ACP  (cytoplasm)
   Genes: kb|g.234916.CDS.396 or kb|g.234916.CDS.12

34. 8-methyl-3-oxo-nonanoyl-ACP:NADP+ oxidoreductase, EC 1.1.1.0
   H+ + NADPH + 8-methyl-3-oxo-nonanoyl-ACP ⇌ NADP + 8-methyl-3-hydroxy-nonanoyl-ACP  (cytoplasm)
   Genes: kb|g.234916.CDS.396 or kb|g.234916.CDS.12

35. 9-methyl-3-oxo-decanoyl-ACP:NADP+ oxidoreductase, EC 1.1.1.0
   H+ + NADPH + 9-methyl-3-oxo-decanoyl-ACP ⇌ NADP + 9-methyl-3-hydroxy-decanoyl-ACP  (cytoplasm)
   Genes: kb|g.234916.CDS.396 or kb|g.234916.CDS.12

36. 7-methyl-trans-oct-2-enoyl-ACP:NAD+ oxidoreductase (A-specific), EC 1.3.1.0
   H+ + NADH + 7-methyl-trans-oct-2-enoyl-ACP → NAD + 7-methyl-octanoyl-ACP  (cytoplasm)
   Genes: kb|g.234916.CDS.707

37. 15-methyl-trans-hexa-dec-2-enoyl-ACP:NAD+ oxidoreductase (A-specific), EC 1.3.1.0
   H+ + NADH + 15-methyl-trans-hexa-dec-2-enoyl-ACP → NAD + 15-methyl-hexa-decanoyl-ACP  (cytoplasm)
   Genes: kb|g.234916.CDS.707

38. 4-methyl-trans-hex-2-enoyl-ACP:NAD+ oxidoreductase (A-specific), EC 1.3.1.0
   H+ + NADH + 4-methyl-trans-hex-2-enoyl-ACP → NAD + 4-methyl-hexanoyl-ACP  (cytoplasm)
   Genes: kb|g.234916.CDS.707

39. (3R)-3-Hydroxypalmitoyl-[acyl-carrier-protein]:NADP+ oxidoreductase, EC 1.1.1.100, 2.3.1.85, 2.3.1.86
   NADP + R-3-hydroxypalmitoyl-acyl-carrierprotein- ⇌ H+ + NADPH + 3-oxohexadecanoyl-acp  (cytoplasm)
   Genes: kb|g.234916.CDS.396 or kb|g.234916.CDS.12

40. Octanoyl-[acyl-carrier protein]:malonyl-CoA, EC 1.3.1.9, 2.3.1.86
   NAD + Octanoyl-ACP → H+ + NADH + (2E)-Octenoyl-[acp]  (cytoplasm)
   Genes: kb|g.234916.CDS.707

41. 12-methyl-trans-tridec-2-enoyl-ACP:NAD+ oxidoreductase (A-specific), EC 1.3.1.0
   H+ + NADH + 12-methyl-trans-tridec-2-enoyl-ACP → NAD + 12-methyl-tridecanoyl-ACP  (cytoplasm)
   Genes: kb|g.234916.CDS.707

42. Tetradecanoyl-[acyl-carrier protein]:malonyl-CoA, EC 1.3.1.9, 2.3.1.86
   NAD + Myristoyl-ACP → H+ + NADH + (2E)-Tetradecenoyl-[acp]  (cytoplasm)
   Genes: kb|g.234916.CDS.707

43. 9-methyl-trans-dec-2-enoyl-ACP:NAD+ oxidoreductase (A-specific), EC 1.3.1.0
   H+ + NADH + 9-methyl-trans-dec-2-enoyl-ACP → NAD + 9-methyl-decanoyl-ACP  (cytoplasm)
   Genes: kb|g.234916.CDS.707

44. 12-methyl-3-oxo-tridecanoyl-ACP:NADP+ oxidoreductase, EC 1.1.1.0
   H+ + NADPH + 12-methyl-3-oxo-tridecanoyl-ACP ⇌ NADP + 12-methyl-3-hydroxy-tridecanoyl-ACP  (cytoplasm)
   Genes: kb|g.234916.CDS.396 or kb|g.234916.CDS.12

45. 6-methyl-3-oxo-octanoyl-ACP:NADP+ oxidoreductase, EC 1.1.1.0
   H+ + NADPH + 6-methyl-3-oxo-octanoyl-ACP ⇌ NADP + 6-methyl-3-hydroxy-octanoyl-ACP  (cytoplasm)
   Genes: kb|g.234916.CDS.396 or kb|g.234916.CDS.12

46. 14-methyl-3-oxo-pentadecanoyl-ACP:NADP+ oxidoreductase, EC 1.1.1.0
   H+ + NADPH + 14-methyl-3-oxo-pentadecanoyl-ACP ⇌ NADP + 14-methyl-3-hydroxy-pentadecanoyl-ACP  (cytoplasm)
   Genes: kb|g.234916.CDS.396 or kb|g.234916.CDS.12

47. 4-methyl-trans-pent-2-enoyl-ACP:NAD+ oxidoreductase (A-specific), EC 1.3.1.0
   H+ + NADH + 4-methyl-trans-pent-2-enoyl-ACP → NAD + 4-methyl-pentanoyl-ACP  (cytoplasm)
   Genes: kb|g.234916.CDS.707

48. 6-methyl-trans-hept-2-enoyl-ACP:NAD+ oxidoreductase (A-specific), EC 1.3.1.0
   H+ + NADH + 6-methyl-trans-hept-2-enoyl-ACP → NAD + 6-methyl-heptanoyl-ACP  (cytoplasm)
   Genes: kb|g.234916.CDS.707

49. 8-methyl-trans-dec-2-enoyl-ACP:NAD+ oxidoreductase (A-specific), EC 1.3.1.0
   H+ + NADH + 8-methyl-trans-dec-2-enoyl-ACP → NAD + 8-methyl-decanoyl-ACP  (cytoplasm)
   Genes: kb|g.234916.CDS.707

50. 4-methyl-3-oxo-pentanoyl-ACP:NADP+ oxidoreductase, EC 1.1.1.0
   H+ + NADPH + 4-methyl-3-oxo-pentanoyl-ACP ⇌ NADP + 4-methyl-3-hydroxy-pentanoyl-ACP  (cytoplasm)
   Genes: kb|g.234916.CDS.396 or kb|g.234916.CDS.12

51. Hexanoyl-[acyl-carrier protein]:malonyl-CoA, EC 1.3.1.9, 2.3.1.86
   NAD + Hexanoyl-ACP → H+ + NADH + (2E)-Hexenoyl-[acp]  (cytoplasm)
   Genes: kb|g.234916.CDS.707

52. 5-methyl-trans-hex-2-enoyl-ACP:NAD+ oxidoreductase (A-specific), EC 1.3.1.0
   H+ + NADH + 5-methyl-trans-hex-2-enoyl-ACP → NAD + 5-methyl-hexanoyl-ACP  (cytoplasm)
   Genes: kb|g.234916.CDS.707

53. (3R)-3-Hydroxybutanoyl-[acyl-carrier protein]:NADP+ oxidoreductase, EC 1.1.1.100, 2.3.1.85, 2.3.1.86
   NADP + (R)-3-Hydroxybutanoyl-[acyl-carrier protein] ⇌ H+ + NADPH + Acetoacetyl-ACP  (cytoplasm)
   Genes: kb|g.234916.CDS.396 or kb|g.234916.CDS.12

54. 13-methyl-3-oxo-tetra-decanoyl-ACP:NADP+ oxidoreductase, EC 1.1.1.0
   H+ + NADPH + 13-methyl-3-oxo-tetra-decanoyl-ACP ⇌ NADP + 13-methyl-3-hydroxy-tetra-decanoyl-ACP  (cytoplasm)
   Genes: kb|g.234916.CDS.396 or kb|g.234916.CDS.12

55. (3R)-3-Hydroxydecanoyl-[acyl-carrier-protein]:NADP+ oxidoreductase, EC 1.1.1.100, 2.3.1.85, 2.3.1.86
   NADP + (R)-3-Hydroxydecanoyl-[acyl-carrier protein] ⇌ H+ + NADPH + 3-oxodecanoyl-acp  (cytoplasm)
   Genes: kb|g.234916.CDS.396 or kb|g.234916.CDS.12

56. 11-methyl-trans-dodec-2-enoyl-ACP:NAD+ oxidoreductase (A-specific), EC 1.3.1.0
   H+ + NADH + 11-methyl-trans-dodec-2-enoyl-ACP → NAD + 11-methyl-dodecanoyl-ACP  (cytoplasm)
   Genes: kb|g.234916.CDS.707

57. 8-methyl-trans-non-2-enoyl-ACP:NAD+ oxidoreductase (A-specific), EC 1.3.1.0
   H+ + NADH + 8-methyl-trans-non-2-enoyl-ACP → NAD + 8-methyl-nonanoyl-ACP  (cytoplasm)
   Genes: kb|g.234916.CDS.707

58. 4-methyl-3-oxo-hexanoyl-ACP:NADP+ oxidoreductase, EC 1.1.1.0
   H+ + NADPH + 4-methyl-3-oxo-hexanoyl-ACP ⇌ NADP + 4-methyl-3-hydroxy-hexanoyl-ACP  (cytoplasm)
   Genes: kb|g.234916.CDS.396 or kb|g.234916.CDS.12

59. 14-methyl-trans-hexa-dec-2-enoyl-ACP:NAD+ oxidoreductase (A-specific), EC 1.3.1.0
   H+ + NADH + 14-methyl-trans-hexa-dec-2-enoyl-ACP → NAD + 14-methyl-hexa-decanoyl-ACP  (cytoplasm)
   Genes: kb|g.234916.CDS.707

60. 6-methyl-3-oxo-heptanoyl-ACP:NADP+ oxidoreductase, EC 1.1.1.0
   H+ + NADPH + 6-methyl-3-oxo-heptanoyl-ACP ⇌ NADP + 6-methyl-3-hydroxy-heptanoyl-ACP  (cytoplasm)
   Genes: kb|g.234916.CDS.396 or kb|g.234916.CDS.12

61. 15-methyl-3-oxo-hexa-decanoyl-ACP:NADP+ oxidoreductase, EC 1.1.1.0
   H+ + NADPH + 15-methyl-3-oxo-hexa-decanoyl-ACP ⇌ NADP + 15-methyl-3-hydroxy-hexa-decanoyl-ACP  (cytoplasm)
   Genes: kb|g.234916.CDS.396 or kb|g.234916.CDS.12

62. Decanoyl-[acyl-carrier protein]:malonyl-CoA, EC 1.3.1.9, 2.3.1.86
   NAD + Decanoyl-ACP → H+ + NADH + (2E)-Decenoyl-[acp]  (cytoplasm)
   Genes: kb|g.234916.CDS.707

63. 14-methyl-trans-pentadec-2-enoyl-ACP:NAD+ oxidoreductase (A-specific), EC 1.3.1.0
   H+ + NADH + 14-methyl-trans-pentadec-2-enoyl-ACP → NAD + 14-methyl-pentadecanoyl-ACP  (cytoplasm)
   Genes: kb|g.234916.CDS.707

64. 7-methyl-3-oxo-octanoyl-ACP:NADP+ oxidoreductase, EC 1.1.1.0
   H+ + NADPH + 7-methyl-3-oxo-octanoyl-ACP ⇌ NADP + 7-methyl-3-hydroxy-octanoyl-ACP  (cytoplasm)
   Genes: kb|g.234916.CDS.396 or kb|g.234916.CDS.12

65. 14-methyl-3-oxo-hexa-decanoyl-ACP:NADP+ oxidoreductase, EC 1.1.1.0
   H+ + NADPH + 14-methyl-3-oxo-hexa-decanoyl-ACP ⇌ NADP + 14-methyl-3-hydroxy-hexa-decanoyl-ACP  (cytoplasm)
   Genes: kb|g.234916.CDS.396 or kb|g.234916.CDS.12